Transport, extracellular in an organism or community that the file does not name (part 11 of 16)
Subsystem of RECON4_modified (SysBioChalmers/EnzymeConstrained_humanModels), a genome-scale metabolic model of an organism or community that the file does not name. It holds 3223 reactions and 376 genes.

2016. Indole Uptake into the Liver
   Indole [extracellular] → Indole [cytosol]
   Evidence: PMID 21343587

2017. P-Cresol Uptake into the Liver
   P-Cresol [extracellular] → P-Cresol [cytosol]
   Evidence: PMID 21343587

2018. Transport of Trehalose, Reversible
   trehalose [extracellular] ⇌ trehalose [cytosol]
   Evidence: PMID 12065209

2019. Transport of 16Alpha-Hydroxyestrone
   16alpha-hydroxyestrone [cytosol] ⇌ 16alpha-hydroxyestrone [extracellular]
   Evidence: PMID 24870542

2020. Transport of Maltotetraose, Reversible
   Maltotetraose [extracellular] ⇌ Maltotetraose [cytosol]
   Evidence: PMID 24870542

2021. Transport of 6,7-Dihydrobiopterin
   dihydrobiopterin [cytosol] ⇌ dihydrobiopterin [extracellular]
   Evidence: PMID 24870542

2022. Transport of 5,6,7,8-Tetrahydrobiopterin
   tetrahydrobiopterin [cytosol] ⇌ tetrahydrobiopterin [extracellular]
   Evidence: PMID 24870542

2023. Transport of AlaArgCys, Extracellular
   H+ [extracellular] + Alanyl-Arginyl-Cysteine [extracellular] ⇌ H+ [cytosol] + Alanyl-Arginyl-Cysteine [cytosol]
   Genes: SLC15A1 or SLC15A2

2024. Transport of AlaArgGly, Extracellular
   H+ [extracellular] + Alanyl-Arginyl-Glycine [extracellular] ⇌ H+ [cytosol] + Alanyl-Arginyl-Glycine [cytosol]
   Genes: SLC15A1 or SLC15A2

2025. Transport of AlaAsnLeu, Extracellular
   H+ [extracellular] + Alanyl-Asparaginyl-Leucine [extracellular] ⇌ H+ [cytosol] + Alanyl-Asparaginyl-Leucine [cytosol]
   Genes: SLC15A1 or SLC15A2

2026. Transport of AlaGlyLys, Extracellular
   H+ [extracellular] + Alanyl-Glycyl-Lysine [extracellular] ⇌ H+ [cytosol] + Alanyl-Glycyl-Lysine [cytosol]
   Genes: SLC15A1 or SLC15A2

2027. Transport of AlaHisAla, Extracellular
   H+ [extracellular] + Alanyl-Histidyl-Alanine [extracellular] ⇌ H+ [cytosol] + Alanyl-Histidyl-Alanine [cytosol]
   Genes: SLC15A1 or SLC15A2

2028. Transport of AlaLysThr, Extracellular
   H+ [extracellular] + Alanyl-Lysine-Threonine [extracellular] ⇌ H+ [cytosol] + Alanyl-Lysine-Threonine [cytosol]
   Genes: SLC15A1 or SLC15A2

2029. Transport of ArgAlaAla, Extracellular
   H+ [extracellular] + Arginyl-Alanyl-Alanine [extracellular] ⇌ H+ [cytosol] + Arginyl-Alanyl-Alanine [cytosol]
   Genes: SLC15A1 or SLC15A2

2030. Transport of ArgAlaPhe, Extracellular
   H+ [extracellular] + Arginyl-Alanine-Phenylalanine [extracellular] ⇌ H+ [cytosol] + Arginyl-Alanine-Phenylalanine [cytosol]
   Genes: SLC15A1 or SLC15A2

2031. Transport of ArgAlaThr, Extracellular
   H+ [extracellular] + Arginyl-Alanyl-Threonine [extracellular] ⇌ H+ [cytosol] + Arginyl-Alanyl-Threonine [cytosol]
   Genes: SLC15A1 or SLC15A2

2032. Transport of ArgArg, Extracellular
   H+ [extracellular] + Arginyl-Arginine [extracellular] ⇌ H+ [cytosol] + Arginyl-Arginine [cytosol]
   Genes: SLC15A1 or SLC15A2

2033. Transport of ArgArgLys, Extracellular
   H+ [extracellular] + Arginyl-Arginyl-Lysine [extracellular] ⇌ H+ [cytosol] + Arginyl-Arginyl-Lysine [cytosol]
   Genes: SLC15A1 or SLC15A2

2034. Transport of ArgArgMet, Extracellular
   H+ [extracellular] + Arginyl-Arginyl-Metheonine [extracellular] ⇌ H+ [cytosol] + Arginyl-Arginyl-Metheonine [cytosol]
   Genes: SLC15A1 or SLC15A2

2035. Transport of ArgCysGly, Extracellular
   H+ [extracellular] + Arginyl-Cystinyl-Glycine [extracellular] ⇌ H+ [cytosol] + Arginyl-Cystinyl-Glycine [cytosol]
   Genes: SLC15A1 or SLC15A2

2036. Transport of ArgCysSer, Extracellular
   H+ [extracellular] + Arginyl-Cystinyl-Serine [extracellular] ⇌ H+ [cytosol] + Arginyl-Cystinyl-Serine [cytosol]
   Genes: SLC15A1 or SLC15A2

2037. Transport of ArgGluGlu, Extracellular
   H+ [extracellular] + Arginyl-Glutamyl-Glutamate [extracellular] ⇌ H+ [cytosol] + Arginyl-Glutamyl-Glutamate [cytosol]
   Genes: SLC15A1 or SLC15A2

2038. Transport of ArgGluPro, Extracellular
   H+ [extracellular] + Arginyl-Glutamyl-Proline [extracellular] ⇌ H+ [cytosol] + Arginyl-Glutamyl-Proline [cytosol]
   Genes: SLC15A1 or SLC15A2

2039. Transport of ArgGlyGly, Extracellular
   H+ [extracellular] + Arginyl-Glycyl-Glycine [extracellular] ⇌ H+ [cytosol] + Arginyl-Glycyl-Glycine [cytosol]
   Genes: SLC15A1 or SLC15A2

2040. Transport of ArgHisThr, Extracellular
   H+ [extracellular] + Arginyl-Histidyl-Threonine [extracellular] ⇌ H+ [cytosol] + Arginyl-Histidyl-Threonine [cytosol]
   Genes: SLC15A1 or SLC15A2

2041. Transport of ArgLeuPhe, Extracellular
   H+ [extracellular] + Arginyl-Leucyl-Phenylalanine [extracellular] ⇌ H+ [cytosol] + Arginyl-Leucyl-Phenylalanine [cytosol]
   Genes: SLC15A1 or SLC15A2

2042. Transport of ArgLysAsp, Extracellular
   H+ [extracellular] + Arginyl-Lysyl-Aspartate [extracellular] ⇌ H+ [cytosol] + Arginyl-Lysyl-Aspartate [cytosol]
   Genes: SLC15A1 or SLC15A2

2043. Transport of ArgPheArg, Extracellular
   H+ [extracellular] + Arginyl-Phenylalanine-Arginine [extracellular] ⇌ H+ [cytosol] + Arginyl-Phenylalanine-Arginine [cytosol]
   Genes: SLC15A1 or SLC15A2

2044. Transport of ArgProMet, Extracellular
   H+ [extracellular] + Arginyl-Prolyl-Methionine [extracellular] ⇌ H+ [cytosol] + Arginyl-Prolyl-Methionine [cytosol]
   Genes: SLC15A1 or SLC15A2

2045. Transport of ArgProThr, Extracellular
   H+ [extracellular] + Arginyl-Prolyl-Threonine [extracellular] ⇌ H+ [cytosol] + Arginyl-Prolyl-Threonine [cytosol]
   Genes: SLC15A1 or SLC15A2

2046. Transport of ArgSerSer, Extracellular
   H+ [extracellular] + Arginyl-Seryl-Serine [extracellular] ⇌ H+ [cytosol] + Arginyl-Seryl-Serine [cytosol]
   Genes: SLC15A1 or SLC15A2

2047. Transport of ArgtyrVal, Extracellular
   H+ [extracellular] + Argtyrval [extracellular] ⇌ H+ [cytosol] + Argtyrval [cytosol]
   Genes: SLC15A1 or SLC15A2

2048. Transport of ArgValCys, Extracellular
   H+ [extracellular] + Arginyl-Valyl-Cysteine [extracellular] ⇌ H+ [cytosol] + Arginyl-Valyl-Cysteine [cytosol]
   Genes: SLC15A1 or SLC15A2

2049. Transport of ArgValTrp, Extracellular
   H+ [extracellular] + Arginyl-Valyl-Tryptophan [extracellular] ⇌ H+ [cytosol] + Arginyl-Valyl-Tryptophan [cytosol]
   Genes: SLC15A1 or SLC15A2

2050. Transport of AsnAsnArg, Extracellular
   H+ [extracellular] + Asparaginyl-Asparaginyl-Arginine [extracellular] ⇌ H+ [cytosol] + Asparaginyl-Asparaginyl-Arginine [cytosol]
   Genes: SLC15A1 or SLC15A2

2051. Transport of AsnCysCys, Extracellular
   H+ [extracellular] + Asparaginyl-Cysteinyl-Cysteine [extracellular] ⇌ H+ [cytosol] + Asparaginyl-Cysteinyl-Cysteine [cytosol]
   Genes: SLC15A1 or SLC15A2

2052. Transport of AsnMetPro, Extracellular
   H+ [extracellular] + Asparaginyl-Methionyl-Proline [extracellular] ⇌ H+ [cytosol] + Asparaginyl-Methionyl-Proline [cytosol]
   Genes: SLC15A1 or SLC15A2

2053. Transport of AsnPheAsp, Extracellular
   H+ [extracellular] + Asparaginyl-Phenylalanyl-Aspartate [extracellular] ⇌ H+ [cytosol] + Asparaginyl-Phenylalanyl-Aspartate [cytosol]
   Genes: SLC15A1 or SLC15A2

2054. Transport of AsnPheCys, Extracellular
   H+ [extracellular] + Asparaginyl-Phenylalanyl-Cysteine [extracellular] ⇌ H+ [cytosol] + Asparaginyl-Phenylalanyl-Cysteine [cytosol]
   Genes: SLC15A1 or SLC15A2

2055. Transport of AsntyrGly, Extracellular
   H+ [extracellular] + Asparaginyl-Tyrosyl-Glycine [extracellular] ⇌ H+ [cytosol] + Asparaginyl-Tyrosyl-Glycine [cytosol]
   Genes: SLC15A1 or SLC15A2

2056. Transport of AsntyrPhe, Extracellular
   H+ [extracellular] + Asparaginyl-Tyrosyl-Phenylalanine [extracellular] ⇌ H+ [cytosol] + Asparaginyl-Tyrosyl-Phenylalanine [cytosol]
   Genes: SLC15A1 or SLC15A2

2057. Transport of AsntyrThr, Extracellular
   H+ [extracellular] + Asparaginyl-Tyrosyl-Threonine [extracellular] ⇌ H+ [cytosol] + Asparaginyl-Tyrosyl-Threonine [cytosol]
   Genes: SLC15A1 or SLC15A2

2058. Transport of AspAlaArg, Extracellular
   H+ [extracellular] + Asparaginyl-Alanyl-Arginine [extracellular] ⇌ H+ [cytosol] + Asparaginyl-Alanyl-Arginine [cytosol]
   Genes: SLC15A1 or SLC15A2

2059. Transport of AspAsnGlu, Extracellular
   H+ [extracellular] + Aspartyl-Asparaginyl-Glutamate [extracellular] ⇌ H+ [cytosol] + Aspartyl-Asparaginyl-Glutamate [cytosol]
   Genes: SLC15A1 or SLC15A2

2060. Transport of AspGlu, Extracellular
   H+ [extracellular] + Aspartyl-Glutamate [extracellular] ⇌ H+ [cytosol] + Aspartyl-Glutamate [cytosol]
   Genes: SLC15A1 or SLC15A2

2061. Transport of AspGluPro, Extracellular
   H+ [extracellular] + Aspartyl-Glutamyl-Proline [extracellular] ⇌ H+ [cytosol] + Aspartyl-Glutamyl-Proline [cytosol]
   Genes: SLC15A1 or SLC15A2

2062. Transport of AspGluTrp, Extracellular
   H+ [extracellular] + Aspartyl-Glutamyl-Tryptophan [extracellular] ⇌ H+ [cytosol] + Aspartyl-Glutamyl-Tryptophan [cytosol]
   Genes: SLC15A1 or SLC15A2

2063. Transport of AspHisCys, Extracellular
   H+ [extracellular] + Aspartyl-Histidyl-Cysteine [extracellular] ⇌ H+ [cytosol] + Aspartyl-Histidyl-Cysteine [cytosol]
   Genes: SLC15A1 or SLC15A2

2064. Transport of AspHisPro, Extracellular
   H+ [extracellular] + Aspartyl-Histidyl-Proline [extracellular] ⇌ H+ [cytosol] + Aspartyl-Histidyl-Proline [cytosol]
   Genes: SLC15A1 or SLC15A2

2065. Transport of AspLysGlu, Extracellular
   H+ [extracellular] + Aspartyl-Lysyl-Glutamate [extracellular] ⇌ H+ [cytosol] + Aspartyl-Lysyl-Glutamate [cytosol]
   Genes: SLC15A1 or SLC15A2

2066. Transport of AspLysHis, Extracellular
   H+ [extracellular] + Aspartyl-Lysyl-Histidine [extracellular] ⇌ H+ [cytosol] + Aspartyl-Lysyl-Histidine [cytosol]
   Genes: SLC15A1 or SLC15A2

2067. Transport of AspMetAsp, Extracellular
   H+ [extracellular] + Aspartyl-Methionyl-Aspartate [extracellular] ⇌ H+ [cytosol] + Aspartyl-Methionyl-Aspartate [cytosol]
   Genes: SLC15A1 or SLC15A2

2068. Transport of AspProLys, Extracellular
   H+ [extracellular] + Aspartyl-Prolyl-Lysine [extracellular] ⇌ H+ [cytosol] + Aspartyl-Prolyl-Lysine [cytosol]
   Genes: SLC15A1 or SLC15A2

2069. Transport of AspValAsn, Extracellular
   H+ [extracellular] + Aspartyl-Valyl-Asparagine [extracellular] ⇌ H+ [cytosol] + Aspartyl-Valyl-Asparagine [cytosol]
   Genes: SLC15A1 or SLC15A2

2070. Transport of CysAsnMet, Extracellular
   H+ [extracellular] + Cystyl-Asparaginyl-Methionine [extracellular] ⇌ H+ [cytosol] + Cystyl-Asparaginyl-Methionine [cytosol]
   Genes: SLC15A1 or SLC15A2

2071. Transport of CysAspPhe, Extracellular
   H+ [extracellular] + Cystyl-Aspartyl-Phenylalanine [extracellular] ⇌ H+ [cytosol] + Cystyl-Aspartyl-Phenylalanine [cytosol]
   Genes: SLC15A1 or SLC15A2

2072. Transport of CysCys, Extracellular
   H+ [extracellular] + Cystyl-Cysteine [extracellular] ⇌ H+ [cytosol] + Cystyl-Cysteine [cytosol]
   Genes: SLC15A1 or SLC15A2

2073. Transport of CysGlnMet, Extracellular
   H+ [extracellular] + Cystyl-Glutaminyl-Methionine [extracellular] ⇌ H+ [cytosol] + Cystyl-Glutaminyl-Methionine [cytosol]
   Genes: SLC15A1 or SLC15A2

2074. Transport of CysGluHis, Extracellular
   H+ [extracellular] + Cystyl-Glutamyl-Histidine [extracellular] ⇌ H+ [cytosol] + Cystyl-Glutamyl-Histidine [cytosol]
   Genes: SLC15A1 or SLC15A2

2075. Transport of CysGluTrp, Extracellular
   H+ [extracellular] + Cystyl-Glutamyl-Tryptophan [extracellular] ⇌ H+ [cytosol] + Cystyl-Glutamyl-Tryptophan [cytosol]
   Genes: SLC15A1 or SLC15A2

2076. Transport of CysLeuThr, Extracellular
   H+ [extracellular] + Cystyl-Leucyl-Threonine [extracellular] ⇌ H+ [cytosol] + Cystyl-Leucyl-Threonine [cytosol]
   Genes: SLC15A1 or SLC15A2

2077. Transport of CysSerMet, Extracellular
   H+ [extracellular] + Cystyl-Seryl-Methionine [extracellular] ⇌ H+ [cytosol] + Cystyl-Seryl-Methionine [cytosol]
   Genes: SLC15A1 or SLC15A2

2078. Transport of CystyrAsn, Extracellular
   H+ [extracellular] + Cystyl-Tyrosyl-Asparagine [extracellular] ⇌ H+ [cytosol] + Cystyl-Tyrosyl-Asparagine [cytosol]
   Genes: SLC15A1 or SLC15A2

2079. Transport of GlnAsnGln, Extracellular
   H+ [extracellular] + Glutaminyl-Asparaginyl-Glutamine [extracellular] ⇌ H+ [cytosol] + Glutaminyl-Asparaginyl-Glutamine [cytosol]
   Genes: SLC15A1 or SLC15A2

2080. Transport of GlnHisHis, Extracellular
   H+ [extracellular] + Glutaminyl-Histidyl-Histidine [extracellular] ⇌ H+ [cytosol] + Glutaminyl-Histidyl-Histidine [cytosol]
   Genes: SLC15A1 or SLC15A2

2081. Transport of GlnHisLys, Extracellular
   H+ [extracellular] + Glutaminyl-Histidyl-Lysine [extracellular] ⇌ H+ [cytosol] + Glutaminyl-Histidyl-Lysine [cytosol]
   Genes: SLC15A1 or SLC15A2

2082. Transport of GlnLysLys, Extracellular
   H+ [extracellular] + Glutaminyl-Lysyl-Lysine [extracellular] ⇌ H+ [cytosol] + Glutaminyl-Lysyl-Lysine [cytosol]
   Genes: SLC15A1 or SLC15A2

2083. Transport of GlnLysTrp, Extracellular
   H+ [extracellular] + Glutaminyl-Lysyl-Tryptophan [extracellular] ⇌ H+ [cytosol] + Glutaminyl-Lysyl-Tryptophan [cytosol]
   Genes: SLC15A1 or SLC15A2

2084. Transport of GlnProGlu, Extracellular
   H+ [extracellular] + Glutaminyl-Prolyl-Glutamate [extracellular] ⇌ H+ [cytosol] + Glutaminyl-Prolyl-Glutamate [cytosol]
   Genes: SLC15A1 or SLC15A2

2085. Transport of GlnTrpGlu, Extracellular
   H+ [extracellular] + Glutaminyl-Tryptophanyl-Glutamate [extracellular] ⇌ H+ [cytosol] + Glutaminyl-Tryptophanyl-Glutamate [cytosol]
   Genes: SLC15A1 or SLC15A2

2086. Transport of GlntyrLeu, Extracellular
   H+ [extracellular] + Glutaminyl-Tyrosyl-Leucine [extracellular] ⇌ H+ [cytosol] + Glutaminyl-Tyrosyl-Leucine [cytosol]
   Genes: SLC15A1 or SLC15A2

2087. Transport of GluArgLeu, Extracellular
   H+ [extracellular] + Glutaminyl-Arginyl-Leucine [extracellular] ⇌ H+ [cytosol] + Glutaminyl-Arginyl-Leucine [cytosol]
   Genes: SLC15A1 or SLC15A2

2088. Transport of GluAsnLeu, Extracellular
   H+ [extracellular] + Glutaminyl-Asparaginyl-Leucine [extracellular] ⇌ H+ [cytosol] + Glutaminyl-Asparaginyl-Leucine [cytosol]
   Genes: SLC15A1 or SLC15A2

2089. Transport of GluGlu, Extracellular
   H+ [extracellular] + Glutamyl-Glutamate [extracellular] ⇌ H+ [cytosol] + Glutamyl-Glutamate [cytosol]
   Genes: SLC15A1 or SLC15A2

2090. Transport of GluIleLys, Extracellular
   H+ [extracellular] + Glutamyl-Isoleucyl-Lysine [extracellular] ⇌ H+ [cytosol] + Glutamyl-Isoleucyl-Lysine [cytosol]
   Genes: SLC15A1 or SLC15A2

2091. Transport of GluLeu, Extracellular
   H+ [extracellular] + Glutamyl-Leucine [extracellular] ⇌ H+ [cytosol] + Glutamyl-Leucine [cytosol]
   Genes: SLC15A1 or SLC15A2

2092. Transport of GluMet, Extracellular
   H+ [extracellular] + Glutamyl-Methionine [extracellular] ⇌ H+ [cytosol] + Glutamyl-Methionine [cytosol]
   Genes: SLC15A1 or SLC15A2

2093. Transport of GluMetHis, Extracellular
   H+ [extracellular] + Glutamyl-Methioninyl-Histidine [extracellular] ⇌ H+ [cytosol] + Glutamyl-Methioninyl-Histidine [cytosol]
   Genes: SLC15A1 or SLC15A2

2094. Transport of GluThr, Extracellular
   H+ [extracellular] + Glutamyl-Threonine [extracellular] ⇌ H+ [cytosol] + Glutamyl-Threonine [cytosol]
   Genes: SLC15A1 or SLC15A2

2095. Transport of GluThrLys, Extracellular
   H+ [extracellular] + Glutamyl-Threonyl-Lysine [extracellular] ⇌ H+ [cytosol] + Glutamyl-Threonyl-Lysine [cytosol]
   Genes: SLC15A1 or SLC15A2

2096. Transport of GluTrpAla, Extracellular
   H+ [extracellular] + Glutamyl-Tryptophanyl-Alanine [extracellular] ⇌ H+ [cytosol] + Glutamyl-Tryptophanyl-Alanine [cytosol]
   Genes: SLC15A1 or SLC15A2

2097. Transport of GlyHisAsn, Extracellular
   H+ [extracellular] + Glycyl-Histidyl-Asparagine [extracellular] ⇌ H+ [cytosol] + Glycyl-Histidyl-Asparagine [cytosol]
   Genes: SLC15A1 or SLC15A2

2098. Transport of GlyHisLys, Extracellular
   H+ [extracellular] + Glycyl-Histidyl-Lysine [extracellular] ⇌ H+ [cytosol] + Glycyl-Histidyl-Lysine [cytosol]
   Genes: SLC15A1 or SLC15A2

2099. Transport of GlyLysCys, Extracellular
   H+ [extracellular] + Glycyl-Lysyl-Cysteine [extracellular] ⇌ H+ [cytosol] + Glycyl-Lysyl-Cysteine [cytosol]
   Genes: SLC15A1 or SLC15A2

2100. Transport of GlyLysPhe, Extracellular
   H+ [extracellular] + Glycyl-Lysyl-Phenylalanine [extracellular] ⇌ H+ [cytosol] + Glycyl-Lysyl-Phenylalanine [cytosol]
   Genes: SLC15A1 or SLC15A2

2101. Transport of GlytyrLys, Extracellular
   H+ [extracellular] + Glycyl-Tyrosyl-Lysine [extracellular] ⇌ H+ [cytosol] + Glycyl-Tyrosyl-Lysine [cytosol]
   Genes: SLC15A1 or SLC15A2

2102. Transport of GlyValHis, Extracellular
   H+ [extracellular] + Glycyl-Valyl-Histidine [extracellular] ⇌ H+ [cytosol] + Glycyl-Valyl-Histidine [cytosol]
   Genes: SLC15A1 or SLC15A2

2103. Transport of HisArgCys, Extracellular
   H+ [extracellular] + Histidyl-Arginyl-Cysteine [extracellular] ⇌ H+ [cytosol] + Histidyl-Arginyl-Cysteine [cytosol]
   Genes: SLC15A1 or SLC15A2

2104. Transport of HisArgSer, Extracellular
   H+ [extracellular] + Histidyl-Arginyl-Serine [extracellular] ⇌ H+ [cytosol] + Histidyl-Arginyl-Serine [cytosol]
   Genes: SLC15A1 or SLC15A2

2105. Transport of HisAsp, Extracellular
   H+ [extracellular] + Histidyl-Aspartate [extracellular] ⇌ H+ [cytosol] + Histidyl-Aspartate [cytosol]
   Genes: SLC15A1 or SLC15A2

2106. Transport of HisCysCys, Extracellular
   H+ [extracellular] + Histidyl-Cystyl-Cysteine [extracellular] ⇌ H+ [cytosol] + Histidyl-Cystyl-Cysteine [cytosol]
   Genes: SLC15A1 or SLC15A2

2107. Transport of HisGlnAla, Extracellular
   H+ [extracellular] + Histidyl-Glutaminyl-Alanine [extracellular] ⇌ H+ [cytosol] + Histidyl-Glutaminyl-Alanine [cytosol]
   Genes: SLC15A1 or SLC15A2

2108. Transport of HisGlu, Extracellular
   H+ [extracellular] + Histidyl-Glutamate [extracellular] ⇌ H+ [cytosol] + Histidyl-Glutamate [cytosol]
   Genes: SLC15A1 or SLC15A2

2109. Transport of HisGluGln, Extracellular
   H+ [extracellular] + Histidyl-Glutamyl-Glutamine [extracellular] ⇌ H+ [cytosol] + Histidyl-Glutamyl-Glutamine [cytosol]
   Genes: SLC15A1 or SLC15A2

2110. Transport of HisGlyLys, Extracellular
   H+ [extracellular] + Histidyl-Lysyl-Lysine [extracellular] ⇌ H+ [cytosol] + Histidyl-Lysyl-Lysine [cytosol]
   Genes: SLC15A1 or SLC15A2

2111. Transport of HisHisLys, Extracellular
   H+ [extracellular] + Histidyl-Histidyl-Lysine [extracellular] ⇌ H+ [cytosol] + Histidyl-Histidyl-Lysine [cytosol]
   Genes: SLC15A1 or SLC15A2

2112. Transport of HisLysAla, Extracellular
   H+ [extracellular] + Histidyl-Lysyl-Alanine [extracellular] ⇌ H+ [cytosol] + Histidyl-Lysyl-Alanine [cytosol]
   Genes: SLC15A1 or SLC15A2

2113. Transport of HisLysGlu, Extracellular
   H+ [extracellular] + Histidyl-Lysyl-Glutamate [extracellular] ⇌ H+ [cytosol] + Histidyl-Lysyl-Glutamate [cytosol]
   Genes: SLC15A1 or SLC15A2

2114. Transport of HisLysIle, Extracellular
   H+ [extracellular] + Histidyl-Lysyl-Isoleucine [extracellular] ⇌ H+ [cytosol] + Histidyl-Lysyl-Isoleucine [cytosol]
   Genes: SLC15A1 or SLC15A2

2115. Transport of HisLysThr, Extracellular
   H+ [extracellular] + Histidyl-Lysyl-Threonine [extracellular] ⇌ H+ [cytosol] + Histidyl-Lysyl-Threonine [cytosol]
   Genes: SLC15A1 or SLC15A2

2116. Transport of HisLysVal, Extracellular
   H+ [extracellular] + Histidyl-Lysyl-Valine [extracellular] ⇌ H+ [cytosol] + Histidyl-Lysyl-Valine [cytosol]
   Genes: SLC15A1 or SLC15A2

2117. Transport of HisMet, Extracellular
   H+ [extracellular] + Histidyl-Methionine [extracellular] ⇌ H+ [cytosol] + Histidyl-Methionine [cytosol]
   Genes: SLC15A1 or SLC15A2

2118. Transport of HisMetGln, Extracellular
   H+ [extracellular] + Histidyl-Methionyl-Glutamine [extracellular] ⇌ H+ [cytosol] + Histidyl-Methionyl-Glutamine [cytosol]
   Genes: SLC15A1 or SLC15A2

2119. Transport of HisPheArg, Extracellular
   H+ [extracellular] + Histidyl-Phenylalanyl-Arginine [extracellular] ⇌ H+ [cytosol] + Histidyl-Phenylalanyl-Arginine [cytosol]
   Genes: SLC15A1 or SLC15A2

2120. Transport of HisProLys, Extracellular
   H+ [extracellular] + Histidyl-Prolyl-Lysine [extracellular] ⇌ H+ [cytosol] + Histidyl-Prolyl-Lysine [cytosol]
   Genes: SLC15A1 or SLC15A2

2121. Transport of HisTrpHis, Extracellular
   H+ [extracellular] + Histidyl-Tryptophanyl-Histidine [extracellular] ⇌ H+ [cytosol] + Histidyl-Tryptophanyl-Histidine [cytosol]
   Genes: SLC15A1 or SLC15A2

2122. Transport of IleArgIle, Extracellular
   H+ [extracellular] + Isoleucyl-Arginyl-Isoleucine [extracellular] ⇌ H+ [cytosol] + Isoleucyl-Arginyl-Isoleucine [cytosol]
   Genes: SLC15A1 or SLC15A2

2123. Transport of IleAsnHis, Extracellular
   H+ [extracellular] + Isoleucyl-Asparaginyl-Histidine [extracellular] ⇌ H+ [cytosol] + Isoleucyl-Asparaginyl-Histidine [cytosol]
   Genes: SLC15A1 or SLC15A2

2124. Transport of IleAsp, Extracellular
   H+ [extracellular] + Isolecyl-Aspartate [extracellular] ⇌ H+ [cytosol] + Isolecyl-Aspartate [cytosol]
   Genes: SLC15A1 or SLC15A2

2125. Transport of IleGlnGlu, Extracellular
   H+ [extracellular] + Isolecyl-Glutaminyl-Glutamate [extracellular] ⇌ H+ [cytosol] + Isolecyl-Glutaminyl-Glutamate [cytosol]
   Genes: SLC15A1 or SLC15A2

2126. Transport of IleGlyArg, Extracellular
   H+ [extracellular] + Isolecyl-Glycyl-Arginine [extracellular] ⇌ H+ [cytosol] + Isolecyl-Glycyl-Arginine [cytosol]
   Genes: SLC15A1 or SLC15A2

2127. Transport of IleProLys, Extracellular
   H+ [extracellular] + Isolecyl-Prolyl-Lysine [extracellular] ⇌ H+ [cytosol] + Isolecyl-Prolyl-Lysine [cytosol]
   Genes: SLC15A1 or SLC15A2

2128. Transport of IleSerArg, Extracellular
   H+ [extracellular] + Isolecyl-Seryl-Arginine [extracellular] ⇌ H+ [cytosol] + Isolecyl-Seryl-Arginine [cytosol]
   Genes: SLC15A1 or SLC15A2

2129. Transport of IleTrptyr, Extracellular
   H+ [extracellular] + Isolecyl-Tryptophanyl-Tyrosine [extracellular] ⇌ H+ [cytosol] + Isolecyl-Tryptophanyl-Tyrosine [cytosol]
   Genes: SLC15A1 or SLC15A2

2130. Transport of LeuAlaArg, Extracellular
   H+ [extracellular] + Leucyl-Alanyl-Arginine [extracellular] ⇌ H+ [cytosol] + Leucyl-Alanyl-Arginine [cytosol]
   Genes: SLC15A1 or SLC15A2

2131. Transport of LeuAsnAsp, Extracellular
   H+ [extracellular] + Leucyl-Asparaginyl-Aspartate [extracellular] ⇌ H+ [cytosol] + Leucyl-Asparaginyl-Aspartate [cytosol]
   Genes: SLC15A1 or SLC15A2

2132. Transport of LeuAspLys, Extracellular
   H+ [extracellular] + Leucyl-Aspartyl-Lysine [extracellular] ⇌ H+ [cytosol] + Leucyl-Aspartyl-Lysine [cytosol]
   Genes: SLC15A1 or SLC15A2

2133. Transport of LeuLeuTrp, Extracellular
   H+ [extracellular] + Leucyl-Leucyl-Tryptophan [extracellular] ⇌ H+ [cytosol] + Leucyl-Leucyl-Tryptophan [cytosol]
   Genes: SLC15A1 or SLC15A2

2134. Transport of LeuPro, Extracellular
   H+ [extracellular] + Leucyl-Proline [extracellular] ⇌ H+ [cytosol] + Leucyl-Proline [cytosol]
   Genes: SLC15A1 or SLC15A2

2135. Transport of LeuProArg, Extracellular
   H+ [extracellular] + Leucyl-Prolyl-Arginine [extracellular] ⇌ H+ [cytosol] + Leucyl-Prolyl-Arginine [cytosol]
   Genes: SLC15A1 or SLC15A2

2136. Transport of LeuSerTrp, Extracellular
   H+ [extracellular] + Leucyl-Seryl-Tryptophan [extracellular] ⇌ H+ [cytosol] + Leucyl-Seryl-Tryptophan [cytosol]
   Genes: SLC15A1 or SLC15A2

2137. Transport of LeuTrp, Extracellular
   H+ [extracellular] + Leucyl-Tryptophan [extracellular] ⇌ H+ [cytosol] + Leucyl-Tryptophan [cytosol]
   Genes: SLC15A1 or SLC15A2

2138. Transport of LeuTrpArg, Extracellular
   H+ [extracellular] + Leucyl-Tryptophanyl-Arginine [extracellular] ⇌ H+ [cytosol] + Leucyl-Tryptophanyl-Arginine [cytosol]
   Genes: SLC15A1 or SLC15A2

2139. Transport of Leutyrtyr, Extracellular
   H+ [extracellular] + Leucyl-Tyrosyl-Tyrosine [extracellular] ⇌ H+ [cytosol] + Leucyl-Tyrosyl-Tyrosine [cytosol]
   Genes: SLC15A1 or SLC15A2

2140. Transport of LeuVal, Extracellular
   H+ [extracellular] + Leucyl-Valine [extracellular] ⇌ H+ [cytosol] + Leucyl-Valine [cytosol]
   Genes: SLC15A1 or SLC15A2

2141. Transport of LysArgLeu, Extracellular
   H+ [extracellular] + Lysyl-Arginyl-Leucine [extracellular] ⇌ H+ [cytosol] + Lysyl-Arginyl-Leucine [cytosol]
   Genes: SLC15A1 or SLC15A2

2142. Transport of LysCysHis, Extracellular
   H+ [extracellular] + Lysyl-Cysteinyl-Histidine [extracellular] ⇌ H+ [cytosol] + Lysyl-Cysteinyl-Histidine [cytosol]
   Genes: SLC15A1 or SLC15A2

2143. Transport of LysGlnPhe, Extracellular
   H+ [extracellular] + Lysyl-Glutaminyl-Phenylalanine [extracellular] ⇌ H+ [cytosol] + Lysyl-Glutaminyl-Phenylalanine [cytosol]
   Genes: SLC15A1 or SLC15A2

2144. Transport of LysGluGlu, Extracellular
   H+ [extracellular] + Lysyl-Glutamyl-Glutamate [extracellular] ⇌ H+ [cytosol] + Lysyl-Glutamyl-Glutamate [cytosol]
   Genes: SLC15A1 or SLC15A2

2145. Transport of LysLysLys, Extracellular
   H+ [extracellular] + Lysyl-Lysyl-Lysine [extracellular] ⇌ H+ [cytosol] + Lysyl-Lysyl-Lysine [cytosol]
   Genes: SLC15A1 or SLC15A2

2146. Transport of LysPheIle, Extracellular
   H+ [extracellular] + Lysyl-Phenylalanyl-Isoleucine [extracellular] ⇌ H+ [cytosol] + Lysyl-Phenylalanyl-Isoleucine [cytosol]
   Genes: SLC15A1 or SLC15A2

2147. Transport of LysTrpArg, Extracellular
   H+ [extracellular] + Lysyl-Tryptophanyl-Arginine [extracellular] ⇌ H+ [cytosol] + Lysyl-Tryptophanyl-Arginine [cytosol]
   Genes: SLC15A1 or SLC15A2

2148. Transport of LystyrIle, Extracellular
   H+ [extracellular] + Lysyl-Tyrosyl-Isoleucine [extracellular] ⇌ H+ [cytosol] + Lysyl-Tyrosyl-Isoleucine [cytosol]
   Genes: SLC15A1 or SLC15A2

2149. Transport of LysValPhe, Extracellular
   H+ [extracellular] + Lysyl-Valyl-Phenylalanine [extracellular] ⇌ H+ [cytosol] + Lysyl-Valyl-Phenylalanine [cytosol]
   Genes: SLC15A1 or SLC15A2

2150. Transport of LysValTrp, Extracellular
   H+ [extracellular] + Lysyl-Valyl-Tryptophan [extracellular] ⇌ H+ [cytosol] + Lysyl-Valyl-Tryptophan [cytosol]
   Genes: SLC15A1 or SLC15A2

2151. Transport of MetArgLeu, Extracellular
   H+ [extracellular] + Methionyl-Arginyl-Leucine [extracellular] ⇌ H+ [cytosol] + Methionyl-Arginyl-Leucine [cytosol]
   Genes: SLC15A1 or SLC15A2

2152. Transport of MetAsntyr, Extracellular
   H+ [extracellular] + Methionyl-Asparaginyl-Tyrosine [extracellular] ⇌ H+ [cytosol] + Methionyl-Asparaginyl-Tyrosine [cytosol]
   Genes: SLC15A1 or SLC15A2

2153. Transport of MetGlntyr, Extracellular
   H+ [extracellular] + Methionyl-Glutaminyl-Tyrosine [extracellular] ⇌ H+ [cytosol] + Methionyl-Glutaminyl-Tyrosine [cytosol]
   Genes: SLC15A1 or SLC15A2

2154. Transport of MetGlyArg, Extracellular
   H+ [extracellular] + Methionyl-Glycyl-Arginine [extracellular] ⇌ H+ [cytosol] + Methionyl-Glycyl-Arginine [cytosol]
   Genes: SLC15A1 or SLC15A2

2155. Transport of MetHisLys, Extracellular
   H+ [extracellular] + Methionyl-Histidyl-Lysine [extracellular] ⇌ H+ [cytosol] + Methionyl-Histidyl-Lysine [cytosol]
   Genes: SLC15A1 or SLC15A2

2156. Transport of MetMetIle, Extracellular
   H+ [extracellular] + Methionyl-Methionyl-Isoleucine [extracellular] ⇌ H+ [cytosol] + Methionyl-Methionyl-Isoleucine [cytosol]
   Genes: SLC15A1 or SLC15A2

2157. Transport of MetPheArg, Extracellular
   H+ [extracellular] + Methionyl-Phenylalanyl-Arginine [extracellular] ⇌ H+ [cytosol] + Methionyl-Phenylalanyl-Arginine [cytosol]
   Genes: SLC15A1 or SLC15A2

2158. Transport of MetTrpPhe, Extracellular
   H+ [extracellular] + Methionyl-Tryptophanyl-Phenylalanine [extracellular] ⇌ H+ [cytosol] + Methionyl-Tryptophanyl-Phenylalanine [cytosol]
   Genes: SLC15A1 or SLC15A2

2159. Transport of PheAsnMet, Extracellular
   H+ [extracellular] + Phenylalanyl-Asparaginyl-Methionine [extracellular] ⇌ H+ [cytosol] + Phenylalanyl-Asparaginyl-Methionine [cytosol]
   Genes: SLC15A1 or SLC15A2

2160. Transport of PheAsp, Extracellular
   H+ [extracellular] + Phenylalanyl-Aspartate [extracellular] ⇌ H+ [cytosol] + Phenylalanyl-Aspartate [cytosol]
   Genes: SLC15A1 or SLC15A2

2161. Transport of PheGlnPhe, Extracellular
   H+ [extracellular] + Phenylalanyl-Glutaminyl-Phenylalanine [extracellular] ⇌ H+ [cytosol] + Phenylalanyl-Glutaminyl-Phenylalanine [cytosol]
   Genes: SLC15A1 or SLC15A2

2162. Transport of PheLeu, Extracellular
   H+ [extracellular] + Phenylalanyl-Leucine [extracellular] ⇌ H+ [cytosol] + Phenylalanyl-Leucine [cytosol]
   Genes: SLC15A1 or SLC15A2

2163. Transport of PheLeuAsp, Extracellular
   H+ [extracellular] + Phenylalanyl-Leucyl-Aspartate [extracellular] ⇌ H+ [cytosol] + Phenylalanyl-Leucyl-Aspartate [cytosol]
   Genes: SLC15A1 or SLC15A2

2164. Transport of PheLeuHis, Extracellular
   H+ [extracellular] + Phenylalanyl-Leucyl-Histidine [extracellular] ⇌ H+ [cytosol] + Phenylalanyl-Leucyl-Histidine [cytosol]
   Genes: SLC15A1 or SLC15A2

2165. Transport of PheLysAla, Extracellular
   H+ [extracellular] + Phenylalanyl-Lysyl-Alanine [extracellular] ⇌ H+ [cytosol] + Phenylalanyl-Lysyl-Alanine [cytosol]
   Genes: SLC15A1 or SLC15A2

2166. Transport of PheLysPro, Extracellular
   H+ [extracellular] + Phenylalanyl-Lysyl-Proline [extracellular] ⇌ H+ [cytosol] + Phenylalanyl-Lysyl-Proline [cytosol]
   Genes: SLC15A1 or SLC15A2

2167. Transport of PhePhe, Extracellular
   H+ [extracellular] + Phenylalanyl-Phenylalanine [extracellular] ⇌ H+ [cytosol] + Phenylalanyl-Phenylalanine [cytosol]
   Genes: SLC15A1 or SLC15A2

2168. Transport of PhePheAsn, Extracellular
   H+ [extracellular] + Phenylalanyl-Phenylalaninyl-Asparagine [extracellular] ⇌ H+ [cytosol] + Phenylalanyl-Phenylalaninyl-Asparagine [cytosol]
   Genes: SLC15A1 or SLC15A2

2169. Transport of PhePheThr, Extracellular
   H+ [extracellular] + Phenylalanyl-Phenylalaninyl-Threonine [extracellular] ⇌ H+ [cytosol] + Phenylalanyl-Phenylalaninyl-Threonine [cytosol]
   Genes: SLC15A1 or SLC15A2

2170. Transport of PheProArg, Extracellular
   H+ [extracellular] + Phenylalanyl-Prolyl-Arginine [extracellular] ⇌ H+ [cytosol] + Phenylalanyl-Prolyl-Arginine [cytosol]
   Genes: SLC15A1 or SLC15A2

2171. Transport of PheSerTrp, Extracellular
   H+ [extracellular] + Phenylalanyl-Seryl-Tryptophan [extracellular] ⇌ H+ [cytosol] + Phenylalanyl-Seryl-Tryptophan [cytosol]
   Genes: SLC15A1 or SLC15A2

2172. Transport of PheThrLys, Extracellular
   H+ [extracellular] + Phenylalanyl-Threonyl-Lysine [extracellular] ⇌ H+ [cytosol] + Phenylalanyl-Threonyl-Lysine [cytosol]
   Genes: SLC15A1 or SLC15A2

2173. Transport of PheTrpLeu, Extracellular
   H+ [extracellular] + Phenylalanyl-Tryptophanyl-Leucine [extracellular] ⇌ H+ [cytosol] + Phenylalanyl-Tryptophanyl-Leucine [cytosol]
   Genes: SLC15A1 or SLC15A2

2174. Transport of Phetyr, Extracellular
   H+ [extracellular] + Phenylalanyl-Tyrosine [extracellular] ⇌ H+ [cytosol] + Phenylalanyl-Tyrosine [cytosol]
   Genes: SLC15A1 or SLC15A2

2175. Transport of PhetyrGln, Extracellular
   H+ [extracellular] + Phenylalanyl-Tyrosinyl-Glutamine [extracellular] ⇌ H+ [cytosol] + Phenylalanyl-Tyrosinyl-Glutamine [cytosol]
   Genes: SLC15A1 or SLC15A2

2176. Transport of PhetyrLys, Extracellular
   H+ [extracellular] + Phenylalanyl-Tyrosinyl-Lysine [extracellular] ⇌ H+ [cytosol] + Phenylalanyl-Tyrosinyl-Lysine [cytosol]
   Genes: SLC15A1 or SLC15A2

2177. Transport of ProArgAsp, Extracellular
   H+ [extracellular] + Prolyl-Arginyl-Aspartate [extracellular] ⇌ H+ [cytosol] + Prolyl-Arginyl-Aspartate [cytosol]
   Genes: SLC15A1 or SLC15A2

2178. Transport of ProArgCys, Extracellular
   H+ [extracellular] + Prolyl-Arginyl-Cysteine [extracellular] ⇌ H+ [cytosol] + Prolyl-Arginyl-Cysteine [cytosol]
   Genes: SLC15A1 or SLC15A2

2179. Transport of ProAsnCys, Extracellular
   H+ [extracellular] + Prolyl-Asparaginyl-Cysteine [extracellular] ⇌ H+ [cytosol] + Prolyl-Asparaginyl-Cysteine [cytosol]
   Genes: SLC15A1 or SLC15A2

2180. Transport of ProCys, Extracellular
   H+ [extracellular] + Prolyl-Cysteine [extracellular] ⇌ H+ [cytosol] + Prolyl-Cysteine [cytosol]
   Genes: SLC15A1 or SLC15A2

2181. Transport of ProGlnPro, Extracellular
   H+ [extracellular] + Prolyl-Glutaminyl-Proline [extracellular] ⇌ H+ [cytosol] + Prolyl-Glutaminyl-Proline [cytosol]
   Genes: SLC15A1 or SLC15A2

2182. Transport of ProGluLys, Extracellular
   H+ [extracellular] + Prolyl-Glutamatsyl-Lysine [extracellular] ⇌ H+ [cytosol] + Prolyl-Glutamatsyl-Lysine [cytosol]
   Genes: SLC15A1 or SLC15A2

2183. Transport of ProHis, Extracellular
   H+ [extracellular] + Prolyl-Histidine [extracellular] ⇌ H+ [cytosol] + Prolyl-Histidine [cytosol]
   Genes: SLC15A1 or SLC15A2

2184. Transport of ProHistyr, Extracellular
   H+ [extracellular] + Prolyl-Histidyl-Tyrosine [extracellular] ⇌ H+ [cytosol] + Prolyl-Histidyl-Tyrosine [cytosol]
   Genes: SLC15A1 or SLC15A2

2185. Transport of ProLeuArg, Extracellular
   H+ [extracellular] + Prolyl-Leucyl-Arginine [extracellular] ⇌ H+ [cytosol] + Prolyl-Leucyl-Arginine [cytosol]
   Genes: SLC15A1 or SLC15A2

2186. Transport of ProLysPro, Extracellular
   H+ [extracellular] + Prolyl-Lysyl-Proline [extracellular] ⇌ H+ [cytosol] + Prolyl-Lysyl-Proline [cytosol]
   Genes: SLC15A1 or SLC15A2

2187. Transport of ProPhe, Extracellular
   H+ [extracellular] + Prolyl-Phenylalanine [extracellular] ⇌ H+ [cytosol] + Prolyl-Phenylalanine [cytosol]
   Genes: SLC15A1 or SLC15A2

2188. Transport of ProProArg, Extracellular
   H+ [extracellular] + Prolyl-Prolyl-Arginine [extracellular] ⇌ H+ [cytosol] + Prolyl-Prolyl-Arginine [cytosol]
   Genes: SLC15A1 or SLC15A2

2189. Transport of ProProPro, Extracellular
   H+ [extracellular] + Prolyl-Prolyl-Proline [extracellular] ⇌ H+ [cytosol] + Prolyl-Prolyl-Proline [cytosol]
   Genes: SLC15A1 or SLC15A2

2190. Transport of ProTrpLys, Extracellular
   H+ [extracellular] + Prolyl-Tryptophanyl-Lysine [extracellular] ⇌ H+ [cytosol] + Prolyl-Tryptophanyl-Lysine [cytosol]
   Genes: SLC15A1 or SLC15A2

2191. Transport of ProTrpThr, Extracellular
   H+ [extracellular] + Prolyl-Tryptophanyl-Threonine [extracellular] ⇌ H+ [cytosol] + Prolyl-Tryptophanyl-Threonine [cytosol]
   Genes: SLC15A1 or SLC15A2

2192. Transport of ProValGln, Extracellular
   H+ [extracellular] + Prolyl-Valyl-Glutamine [extracellular] ⇌ H+ [cytosol] + Prolyl-Valyl-Glutamine [cytosol]
   Genes: SLC15A1 or SLC15A2

2193. Transport of SerArgAla, Extracellular
   H+ [extracellular] + Seryl-Arginyl-Alanine [extracellular] ⇌ H+ [cytosol] + Seryl-Arginyl-Alanine [cytosol]
   Genes: SLC15A1 or SLC15A2

2194. Transport of SerArgTrp, Extracellular
   H+ [extracellular] + Seryl-Arginyl-Tryptophan [extracellular] ⇌ H+ [cytosol] + Seryl-Arginyl-Tryptophan [cytosol]
   Genes: SLC15A1 or SLC15A2

2195. Transport of SerCysArg, Extracellular
   H+ [extracellular] + Seryl-Cysteinyl-Arginine [extracellular] ⇌ H+ [cytosol] + Seryl-Cysteinyl-Arginine [cytosol]
   Genes: SLC15A1 or SLC15A2

2196. Transport of SerGlyGlu, Extracellular
   H+ [extracellular] + Seryl-Glycyl-Glutamate [extracellular] ⇌ H+ [cytosol] + Seryl-Glycyl-Glutamate [cytosol]
   Genes: SLC15A1 or SLC15A2

2197. Transport of SerLysHis, Extracellular
   H+ [extracellular] + Seryl-Lysyl-Histidine [extracellular] ⇌ H+ [cytosol] + Seryl-Lysyl-Histidine [cytosol]
   Genes: SLC15A1 or SLC15A2

2198. Transport of SerPheLys, Extracellular
   H+ [extracellular] + Seryl-Phenylalanyl-Lysine [extracellular] ⇌ H+ [cytosol] + Seryl-Phenylalanyl-Lysine [cytosol]
   Genes: SLC15A1 or SLC15A2

2199. Transport of SerTrpHis, Extracellular
   H+ [extracellular] + Seryl-Tryptophanyl-Histidine [extracellular] ⇌ H+ [cytosol] + Seryl-Tryptophanyl-Histidine [cytosol]
   Genes: SLC15A1 or SLC15A2

2200. Transport of ThrArgtyr, Extracellular
   H+ [extracellular] + Threonyl-Arginyl-Tyrosine [extracellular] ⇌ H+ [cytosol] + Threonyl-Arginyl-Tyrosine [cytosol]
   Genes: SLC15A1 or SLC15A2

2201. Transport of ThrAsntyr, Extracellular
   H+ [extracellular] + Threonyl-Asparaginyl-Tyrosine [extracellular] ⇌ H+ [cytosol] + Threonyl-Asparaginyl-Tyrosine [cytosol]
   Genes: SLC15A1 or SLC15A2

2202. Transport of ThrGlnGlu, Extracellular
   H+ [extracellular] + Threonyl-Glutaminyl-Glutamate [extracellular] ⇌ H+ [cytosol] + Threonyl-Glutaminyl-Glutamate [cytosol]
   Genes: SLC15A1 or SLC15A2

2203. Transport of ThrGlntyr, Extracellular
   H+ [extracellular] + Threonyl-Glutaminyl-Tyrosine [extracellular] ⇌ H+ [cytosol] + Threonyl-Glutaminyl-Tyrosine [cytosol]
   Genes: SLC15A1 or SLC15A2

2204. Transport of ThrHisHis, Extracellular
   H+ [extracellular] + Threonyl-Histidinyl-Histidine [extracellular] ⇌ H+ [cytosol] + Threonyl-Histidinyl-Histidine [cytosol]
   Genes: SLC15A1 or SLC15A2